Organism: Homo sapiens
Category: Metabolic

Reactions:
1. NADH + Dihydroxyacetone phosphate + Hydrogen Ion => NAD + Glycerol 3-phosphate; catalyst: Glycerol-3-phosphate dehydrogenase [NAD(+)], cytoplasmic (GPD1)
2. Anteisoheneicosanoyl-CoA + Glycerol 3-phosphate => Coenzyme A + LPA(a-21:0/0:0); catalyst: Glycerol-3-phosphate acyltransferase 1, mitochondrial (GPAM)
3. Anteisoheneicosanoyl-CoA + LPA(a-21:0/0:0) => Coenzyme A + PA(a-21:0/a-21:0); catalyst: 1-acyl-sn-glycerol-3-phosphate acyltransferase alpha (AGPAT1)
4. Water + PA(a-21:0/a-21:0) => DG(a-21:0/a-21:0/0:0) + Phosphate; catalyst: Phosphatidate phosphatase LPIN1 (LPIN1)
5. DG(a-21:0/a-21:0/0:0) + Lauroyl-CoA => Coenzyme A + TG(a-21:0/a-21:0/12:0); catalyst: Diacylglycerol O-acyltransferase 1 (DGAT1)

Linked pathways:
Glycolysis via Dihydroxyacetone phosphate

Proteins:
Glycerol-3-phosphate acyltransferase 1, mitochondrial (GPAM, Q9HCL2); Glycerol-3-phosphate dehydrogenase [NAD(+)], cytoplasmic (GPD1, P21695); 1-acyl-sn-glycerol-3-phosphate acyltransferase alpha (AGPAT1, Q99943); Diacylglycerol O-acyltransferase 1 (DGAT1, O75907); Phosphatidate phosphatase LPIN1 (LPIN1, Q14693)

Metabolites:
Anteisoheneicosanoyl-CoA; Coenzyme A; DG(a-21:0/a-21:0/0:0); Dihydroxyacetone phosphate; Glycerol 3-phosphate; Hydrogen Ion; LPA(a-21:0/0:0); Lauroyl-CoA; NAD; NADH; PA(a-21:0/a-21:0); Phosphate; TG(a-21:0/a-21:0/12:0); Water

Description:
A triglyceride (TG, triacylglycerol, TAG, or triacylglyceride) is an ester derived from glycerol and three fatty acids. Triglycerides are the main constituents of body fat in humans and other animals, as well as vegetable fat. They are also present in the blood to enable the bidirectional transference of adipose fat and blood glucose from the liver, and are a major component of human skin oils. (Wikipedia) De novo biosynthesis of triglycerides is also known as the phosphatidic acid pathway, and it is mainly associated with the liver and adipose tissue. All membrane-localized enzymes are coloured dark green in the image. First, dihydroxyacetone phosphate (or glycerone phosphate) from glycolysis is used by the cytosolic enzyme glycerol-3-phosphate dehydrogenase [NAD(+)] to synthesize sn-glycerol 3-phosphate. Second, the mitochondrial outer membrane enzyme glycerol-3-phosphate acyltransferase esterifies an acyl-group to the sn-1 position of sn-glycerol 3-phosphate to form 1-acyl-sn-glycerol 3-phosphate (lysophosphatidic acid or LPA). The next three steps are localized to the endoplasmic reticulum membrane. The enzyme 1-acyl-sn-glycerol-3-phosphate acyltransferase converts LPA into phosphatidic acid (1,2-diacyl-sn-glycerol 3-phosphate) by esterifying an acyl-group to the sn-2 position of the glycerol backbone. Next, magnesium-dependent phosphatidate phosphatase catalyzes the conversion of phosphatidic acid into diacylglycerol. Last, the enzyme diacylglycerol O-acyltransferase synthesizes triacylglycerol from diacylglycerol and a fatty acyl-CoA.

References:
PMID 18238778, PMID 21873652, PMID 16214399, PMID 8944226, PMID 24549054, PMID 7772607, PMID 14702039, PMID 17974005

Pathway: De Novo Triacylglycerol Biosynthesis TG(a-21:0/a-21:0/12:0) (SMP0038329, PW039233)